# Fatty acid metabolism - Macaca thibetana thibetana (Pere David's macaque) (part 1 of 2)
KEGG pathway mthb01212
Organism: Macaca thibetana thibetana (Pere David's macaque) (Eukaryotes > Animals > Mammals > Primates)
The steps and any description are KEGG's general ones. This genome's genes are matched to them by orthology.
Class: Pathway map

Fatty acid biosynthesis, elongation (module M00083, complete in this genome)
Step 1: Acetyl-[acyl-carrier protein] + Malonyl-[acyl-carrier protein] => Acetoacetyl-[acp]. Acetyl-[acyl-carrier protein] + Malonyl-[acyl-carrier protein] <=> Acetoacetyl-[acp] + CO2 + Acyl-carrier protein (R04355, EC 2.3.1.179, 2.3.1.85). Catalysed by fatty acid synthase, animal type: FASN (126939079); 3-oxoacyl-[acyl-carrier-protein] synthase II: OXSM (126948090).
Step 2: Acetoacetyl-[acp] => (3R)-3-Hydroxybutanoyl-[acyl-carrier protein]. (3R)-3-Hydroxybutanoyl-[acyl-carrier protein] + NADP+ <=> Acetoacetyl-[acp] + NADPH + H+ (R04533, EC 2.3.1.85, 1.1.1.-). Catalysed by fatty acid synthase, animal type: FASN; carbonyl reductase 4 / 3-oxoacyl-[acyl-carrier protein] reductase beta subunit: CBR4 (126955304).
Step 3: (3R)-3-Hydroxybutanoyl-[acyl-carrier protein] => But-2-enoyl-[acyl-carrier protein]. (3R)-3-Hydroxybutanoyl-[acyl-carrier protein] <=> But-2-enoyl-[acyl-carrier protein] + H2O (R04428, EC 2.3.1.85, 4.2.1.-). Catalysed by fatty acid synthase, animal type: FASN; 3-hydroxyacyl-thioester dehydratase, animal type: HTD2 (126948815).
Step 4: But-2-enoyl-[acyl-carrier protein] => Butyryl-[acp]. Butyryl-[acp] + NADP+ <=> But-2-enoyl-[acyl-carrier protein] + NADPH + H+ (R04430, EC 2.3.1.85, 1.3.1.-). Catalysed by fatty acid synthase, animal type: FASN; mitochondrial enoyl-[acyl-carrier protein] reductase / trans-2-enoyl-CoA reductase: MECR (126957718).
Step 5: Butyryl-[acp] + Malonyl-[acyl-carrier protein] => 3-Oxohexanoyl-[acp]. Butyryl-[acp] + Malonyl-[acyl-carrier protein] <=> 3-Oxohexanoyl-[acp] + CO2 + Acyl-carrier protein (R04952, EC 2.3.1.179, 2.3.1.85). Catalysed by fatty acid synthase, animal type: FASN; 3-oxoacyl-[acyl-carrier-protein] synthase II: OXSM.
Step 6: 3-Oxohexanoyl-[acp] => (3R)-3-Hydroxyhexanoyl-[acyl-carrier protein]. (3R)-3-Hydroxyhexanoyl-[acyl-carrier protein] + NADP+ <=> 3-Oxohexanoyl-[acp] + NADPH + H+ (R04953, EC 2.3.1.85, 1.1.1.-). Catalysed by fatty acid synthase, animal type: FASN; carbonyl reductase 4 / 3-oxoacyl-[acyl-carrier protein] reductase beta subunit: CBR4.
Step 7: (3R)-3-Hydroxyhexanoyl-[acyl-carrier protein] => trans-Hex-2-enoyl-[acp]. (3R)-3-Hydroxyhexanoyl-[acyl-carrier protein] <=> trans-Hex-2-enoyl-[acp] + H2O (R04954, EC 2.3.1.85, 4.2.1.-). Catalysed by fatty acid synthase, animal type: FASN; 3-hydroxyacyl-thioester dehydratase, animal type: HTD2.
Step 8: trans-Hex-2-enoyl-[acp] => Hexanoyl-[acp]. Hexanoyl-[acp] + NADP+ <=> trans-Hex-2-enoyl-[acp] + NADPH + H+ (R04956, EC 2.3.1.85, 1.3.1.-). Catalysed by fatty acid synthase, animal type: FASN; mitochondrial enoyl-[acyl-carrier protein] reductase / trans-2-enoyl-CoA reductase: MECR.
Step 9: Hexanoyl-[acp] + Malonyl-[acyl-carrier protein] => 3-Oxooctanoyl-[acp]. Hexanoyl-[acp] + Malonyl-[acyl-carrier protein] <=> 3-Oxooctanoyl-[acp] + CO2 + Acyl-carrier protein (R04957, EC 2.3.1.179, 2.3.1.85). Catalysed by fatty acid synthase, animal type: FASN; 3-oxoacyl-[acyl-carrier-protein] synthase II: OXSM.
Step 10: 3-Oxooctanoyl-[acp] => (3R)-3-Hydroxyoctanoyl-[acyl-carrier protein]. (3R)-3-Hydroxyoctanoyl-[acyl-carrier protein] + NADP+ <=> 3-Oxooctanoyl-[acp] + NADPH + H+ (R04536, EC 2.3.1.85, 1.1.1.-). Catalysed by fatty acid synthase, animal type: FASN; carbonyl reductase 4 / 3-oxoacyl-[acyl-carrier protein] reductase beta subunit: CBR4.
Step 11: (3R)-3-Hydroxyoctanoyl-[acyl-carrier protein] => trans-Oct-2-enoyl-[acp]. (3R)-3-Hydroxyoctanoyl-[acyl-carrier protein] <=> trans-Oct-2-enoyl-[acp] + H2O (R04537, EC 2.3.1.85, 4.2.1.-). Catalysed by fatty acid synthase, animal type: FASN; 3-hydroxyacyl-thioester dehydratase, animal type: HTD2.
Step 12: trans-Oct-2-enoyl-[acp] => Octanoyl-[acp]. Octanoyl-[acp] + NADP+ <=> trans-Oct-2-enoyl-[acp] + NADPH + H+ (R04959, EC 2.3.1.85, 1.3.1.-). Catalysed by fatty acid synthase, animal type: FASN; mitochondrial enoyl-[acyl-carrier protein] reductase / trans-2-enoyl-CoA reductase: MECR.
Step 13: Octanoyl-[acp] + Malonyl-[acyl-carrier protein] => 3-Oxodecanoyl-[acp]. Octanoyl-[acp] + Malonyl-[acyl-carrier protein] <=> 3-Oxodecanoyl-[acp] + CO2 + Acyl-carrier protein (R04960, EC 2.3.1.179, 2.3.1.85). Catalysed by fatty acid synthase, animal type: FASN; 3-oxoacyl-[acyl-carrier-protein] synthase II: OXSM.
Step 14: 3-Oxodecanoyl-[acp] => (3R)-3-Hydroxydecanoyl-[acyl-carrier protein]. (3R)-3-Hydroxydecanoyl-[acyl-carrier protein] + NADP+ <=> 3-Oxodecanoyl-[acp] + NADPH (R04534, EC 2.3.1.85, 1.1.1.-). Catalysed by fatty acid synthase, animal type: FASN; carbonyl reductase 4 / 3-oxoacyl-[acyl-carrier protein] reductase beta subunit: CBR4.
Step 15: (3R)-3-Hydroxydecanoyl-[acyl-carrier protein] => trans-Dec-2-enoyl-[acp]. (3R)-3-Hydroxydecanoyl-[acyl-carrier protein] <=> trans-Dec-2-enoyl-[acp] + H2O (R04535, EC 2.3.1.85, 4.2.1.-). Catalysed by fatty acid synthase, animal type: FASN; 3-hydroxyacyl-thioester dehydratase, animal type: HTD2.
Step 16: trans-Dec-2-enoyl-[acp] => Decanoyl-[acp]. Decanoyl-[acp] + NADP+ <=> trans-Dec-2-enoyl-[acp] + NADPH + H+ (R04962, EC 2.3.1.85, 1.3.1.-). Catalysed by fatty acid synthase, animal type: FASN; mitochondrial enoyl-[acyl-carrier protein] reductase / trans-2-enoyl-CoA reductase: MECR.
Step 17: Decanoyl-[acp] + Malonyl-[acyl-carrier protein] => 3-Oxododecanoyl-[acp]. Decanoyl-[acp] + Malonyl-[acyl-carrier protein] <=> 3-Oxododecanoyl-[acp] + CO2 + Acyl-carrier protein (R04963, EC 2.3.1.179, 2.3.1.85). Catalysed by fatty acid synthase, animal type: FASN; 3-oxoacyl-[acyl-carrier-protein] synthase II: OXSM.
Step 18: 3-Oxododecanoyl-[acp] => (3R)-3-Hydroxydodecanoyl-[acyl-carrier protein]. (3R)-3-Hydroxydodecanoyl-[acyl-carrier protein] + NADP+ <=> 3-Oxododecanoyl-[acp] + NADPH + H+ (R04964, EC 2.3.1.85, 1.1.1.-). Catalysed by fatty acid synthase, animal type: FASN; carbonyl reductase 4 / 3-oxoacyl-[acyl-carrier protein] reductase beta subunit: CBR4.
Step 19: (3R)-3-Hydroxydodecanoyl-[acyl-carrier protein] => trans-Dodec-2-enoyl-[acp]. (3R)-3-Hydroxydodecanoyl-[acyl-carrier protein] <=> trans-Dodec-2-enoyl-[acp] + H2O (R04965, EC 2.3.1.85, 4.2.1.-). Catalysed by fatty acid synthase, animal type: FASN; 3-hydroxyacyl-thioester dehydratase, animal type: HTD2.
Step 20: trans-Dodec-2-enoyl-[acp] => Dodecanoyl-[acyl-carrier protein]. Dodecanoyl-[acyl-carrier protein] + NADP+ <=> trans-Dodec-2-enoyl-[acp] + NADPH + H+ (R04725, EC 2.3.1.85, 1.3.1.-). Catalysed by fatty acid synthase, animal type: FASN; mitochondrial enoyl-[acyl-carrier protein] reductase / trans-2-enoyl-CoA reductase: MECR.
Step 21: Dodecanoyl-[acyl-carrier protein] + Malonyl-[acyl-carrier protein] => 3-Oxotetradecanoyl-[acp]. Dodecanoyl-[acyl-carrier protein] + Malonyl-[acyl-carrier protein] <=> 3-Oxotetradecanoyl-[acp] + CO2 + Acyl-carrier protein (R04726, EC 2.3.1.179, 2.3.1.85). Catalysed by fatty acid synthase, animal type: FASN; 3-oxoacyl-[acyl-carrier-protein] synthase II: OXSM.
Step 22: 3-Oxotetradecanoyl-[acp] => (3R)-3-Hydroxytetradecanoyl-[acyl-carrier protein]. (3R)-3-Hydroxytetradecanoyl-[acyl-carrier protein] + NADP+ <=> 3-Oxotetradecanoyl-[acp] + NADPH + H+ (R04566, EC 2.3.1.85, 1.1.1.-). Catalysed by fatty acid synthase, animal type: FASN; carbonyl reductase 4 / 3-oxoacyl-[acyl-carrier protein] reductase beta subunit: CBR4.
Step 23: (3R)-3-Hydroxytetradecanoyl-[acyl-carrier protein] => trans-Tetradec-2-enoyl-[acp]. (3R)-3-Hydroxytetradecanoyl-[acyl-carrier protein] <=> trans-Tetradec-2-enoyl-[acp] + H2O (R04568, EC 2.3.1.85, 4.2.1.-). Catalysed by fatty acid synthase, animal type: FASN; 3-hydroxyacyl-thioester dehydratase, animal type: HTD2.
Step 24: trans-Tetradec-2-enoyl-[acp] => Tetradecanoyl-[acp]. Tetradecanoyl-[acp] + NADP+ <=> trans-Tetradec-2-enoyl-[acp] + NADPH + H+ (R04967, EC 2.3.1.85, 1.3.1.-). Catalysed by fatty acid synthase, animal type: FASN; mitochondrial enoyl-[acyl-carrier protein] reductase / trans-2-enoyl-CoA reductase: MECR.
Step 25: Tetradecanoyl-[acp] + Malonyl-[acyl-carrier protein] => 3-Oxohexadecanoyl-[acp]. Tetradecanoyl-[acp] + Malonyl-[acyl-carrier protein] <=> 3-Oxohexadecanoyl-[acp] + CO2 + Acyl-carrier protein (R04968, EC 2.3.1.179, 2.3.1.85). Catalysed by fatty acid synthase, animal type: FASN; 3-oxoacyl-[acyl-carrier-protein] synthase II: OXSM.
Step 26: 3-Oxohexadecanoyl-[acp] => (3R)-3-Hydroxypalmitoyl-[acyl-carrier protein]. (3R)-3-Hydroxypalmitoyl-[acyl-carrier protein] + NADP+ <=> 3-Oxohexadecanoyl-[acp] + NADPH + H+ (R04543, EC 2.3.1.85, 1.1.1.-). Catalysed by fatty acid synthase, animal type: FASN; carbonyl reductase 4 / 3-oxoacyl-[acyl-carrier protein] reductase beta subunit: CBR4.
Step 27: (3R)-3-Hydroxypalmitoyl-[acyl-carrier protein] => trans-Hexadec-2-enoyl-[acp]. (3R)-3-Hydroxypalmitoyl-[acyl-carrier protein] <=> trans-Hexadec-2-enoyl-[acp] + H2O (R04544, EC 2.3.1.85, 4.2.1.-). Catalysed by fatty acid synthase, animal type: FASN; 3-hydroxyacyl-thioester dehydratase, animal type: HTD2.
Step 28: trans-Hexadec-2-enoyl-[acp] => Hexadecanoyl-[acp]. Hexadecanoyl-[acp] + NADP+ <=> trans-Hexadec-2-enoyl-[acp] + NADPH + H+ (R04970, EC 2.3.1.85, 1.3.1.-). Catalysed by fatty acid synthase, animal type: FASN; mitochondrial enoyl-[acyl-carrier protein] reductase / trans-2-enoyl-CoA reductase: MECR.

beta-Oxidation (module M00087, complete in this genome)
Step 1: Palmitoyl-CoA => trans-Hexadec-2-enoyl-CoA. Palmitoyl-CoA + FAD <=> trans-Hexadec-2-enoyl-CoA + FADH2 (R01279, EC 1.3.3.6, 1.3.8.7, 1.3.8.8, 1.3.8.9). Catalysed by acyl-CoA oxidase: ACOX1 (126939186), ACOX3 (126955490); acyl-CoA dehydrogenase: ACADM (126963123); long-chain-acyl-CoA dehydrogenase: ACADL (126932517); very long chain acyl-CoA dehydrogenase: ACADVL (126939682).
Step 2: trans-Hexadec-2-enoyl-CoA <=> (S)-3-Hydroxyhexadecanoyl-CoA. (S)-3-Hydroxyhexadecanoyl-CoA <=> trans-Hexadec-2-enoyl-CoA + H2O (R04738, EC 4.2.1.17). Catalysed by enoyl-CoA hydratase: ECHS1 (126963306); enoyl-CoA hydratase / 3-hydroxyacyl-CoA dehydrogenase / 3,2-trans-enoyl-CoA isomerase: EHHADH (126948446); enoyl-CoA hydratase / long-chain 3-hydroxyacyl-CoA dehydrogenase: HADHA (126933649).
Step 3: (S)-3-Hydroxyhexadecanoyl-CoA <=> 3-Oxopalmitoyl-CoA. (S)-3-Hydroxyhexadecanoyl-CoA + NAD+ <=> 3-Oxopalmitoyl-CoA + NADH + H+ (R04737, EC 1.1.1.211, 1.1.1.35). Catalysed by 3-hydroxyacyl-CoA dehydrogenase: HADH (126954941); enoyl-CoA hydratase / 3-hydroxyacyl-CoA dehydrogenase / 3,2-trans-enoyl-CoA isomerase: EHHADH; enoyl-CoA hydratase / long-chain 3-hydroxyacyl-CoA dehydrogenase: HADHA.
Step 4: 3-Oxopalmitoyl-CoA <=> Tetradecanoyl-CoA + Acetyl-CoA. Tetradecanoyl-CoA + Acetyl-CoA <=> CoA + 3-Oxopalmitoyl-CoA (R03991, EC 2.3.1.16). Catalysed by acetyl-CoA acyltransferase 2: ACAA2 (126941317); acetyl-CoA acyltransferase: HADHB (126933657); acetyl-CoA acyltransferase 1: ACAA1 (126948483).
Step 5: Tetradecanoyl-CoA => trans-Tetradec-2-enoyl-CoA. Tetradecanoyl-CoA + FAD <=> trans-Tetradec-2-enoyl-CoA + FADH2 (R03990, EC 1.3.3.6, 1.3.8.7, 1.3.8.8, 1.3.8.9). Catalysed by acyl-CoA oxidase: ACOX1, ACOX3; acyl-CoA dehydrogenase: ACADM; long-chain-acyl-CoA dehydrogenase: ACADL; very long chain acyl-CoA dehydrogenase: ACADVL.
Step 6: trans-Tetradec-2-enoyl-CoA <=> (S)-3-Hydroxytetradecanoyl-CoA. (S)-3-Hydroxytetradecanoyl-CoA <=> trans-Tetradec-2-enoyl-CoA + H2O (R04740, EC 4.2.1.17). Catalysed by enoyl-CoA hydratase: ECHS1; enoyl-CoA hydratase / 3-hydroxyacyl-CoA dehydrogenase / 3,2-trans-enoyl-CoA isomerase: EHHADH; enoyl-CoA hydratase / long-chain 3-hydroxyacyl-CoA dehydrogenase: HADHA.
Step 7: (S)-3-Hydroxytetradecanoyl-CoA <=> 3-Oxotetradecanoyl-CoA. (S)-3-Hydroxytetradecanoyl-CoA + NAD+ <=> 3-Oxotetradecanoyl-CoA + NADH (R04739, EC 1.1.1.211, 1.1.1.35). Catalysed by 3-hydroxyacyl-CoA dehydrogenase: HADH; enoyl-CoA hydratase / 3-hydroxyacyl-CoA dehydrogenase / 3,2-trans-enoyl-CoA isomerase: EHHADH; enoyl-CoA hydratase / long-chain 3-hydroxyacyl-CoA dehydrogenase: HADHA.
Step 8: 3-Oxotetradecanoyl-CoA <=> Lauroyl-CoA + Acetyl-CoA. Lauroyl-CoA + Acetyl-CoA <=> CoA + 3-Oxotetradecanoyl-CoA (R03858, EC 2.3.1.16). Catalysed by acetyl-CoA acyltransferase 2: ACAA2; acetyl-CoA acyltransferase: HADHB; acetyl-CoA acyltransferase 1: ACAA1.
Step 9: Lauroyl-CoA => 2-trans-Dodecenoyl-CoA. Lauroyl-CoA + FAD <=> 2-trans-Dodecenoyl-CoA + FADH2 (R03857, EC 1.3.3.6, 1.3.8.7, 1.3.8.8). Catalysed by acyl-CoA oxidase: ACOX1, ACOX3; acyl-CoA dehydrogenase: ACADM; long-chain-acyl-CoA dehydrogenase: ACADL.
Step 10: 2-trans-Dodecenoyl-CoA <=> (S)-3-Hydroxydodecanoyl-CoA. (S)-3-Hydroxydodecanoyl-CoA <=> 2-trans-Dodecenoyl-CoA + H2O (R04170, EC 4.2.1.17). Catalysed by enoyl-CoA hydratase: ECHS1; enoyl-CoA hydratase / 3-hydroxyacyl-CoA dehydrogenase / 3,2-trans-enoyl-CoA isomerase: EHHADH; enoyl-CoA hydratase / long-chain 3-hydroxyacyl-CoA dehydrogenase: HADHA.
Step 11: (S)-3-Hydroxydodecanoyl-CoA <=> 3-Oxododecanoyl-CoA. (S)-3-Hydroxydodecanoyl-CoA + NAD+ <=> 3-Oxododecanoyl-CoA + NADH + H+ (R04741, EC 1.1.1.211, 1.1.1.35). Catalysed by 3-hydroxyacyl-CoA dehydrogenase: HADH; enoyl-CoA hydratase / 3-hydroxyacyl-CoA dehydrogenase / 3,2-trans-enoyl-CoA isomerase: EHHADH; enoyl-CoA hydratase / long-chain 3-hydroxyacyl-CoA dehydrogenase: HADHA.
Step 12: 3-Oxododecanoyl-CoA <=> Decanoyl-CoA + Acetyl-CoA. Decanoyl-CoA + Acetyl-CoA <=> CoA + 3-Oxododecanoyl-CoA (R04742, EC 2.3.1.16). Catalysed by acetyl-CoA acyltransferase 2: ACAA2; acetyl-CoA acyltransferase: HADHB; acetyl-CoA acyltransferase 1: ACAA1.
Step 13: Decanoyl-CoA => trans-Dec-2-enoyl-CoA. Decanoyl-CoA + FAD <=> trans-Dec-2-enoyl-CoA + FADH2 (R04754, EC 1.3.3.6, 1.3.8.7, 1.3.8.8). Catalysed by acyl-CoA oxidase: ACOX1, ACOX3; acyl-CoA dehydrogenase: ACADM; long-chain-acyl-CoA dehydrogenase: ACADL.
Step 14: trans-Dec-2-enoyl-CoA <=> (S)-Hydroxydecanoyl-CoA. (S)-Hydroxydecanoyl-CoA <=> trans-Dec-2-enoyl-CoA + H2O (R04744, EC 4.2.1.17). Catalysed by enoyl-CoA hydratase: ECHS1; enoyl-CoA hydratase / 3-hydroxyacyl-CoA dehydrogenase / 3,2-trans-enoyl-CoA isomerase: EHHADH; enoyl-CoA hydratase / long-chain 3-hydroxyacyl-CoA dehydrogenase: HADHA.
Step 15: (S)-Hydroxydecanoyl-CoA <=> 3-Oxodecanoyl-CoA. (S)-Hydroxydecanoyl-CoA + NAD+ <=> 3-Oxodecanoyl-CoA + NADH + H+ (R04743, EC 1.1.1.211, 1.1.1.35). Catalysed by 3-hydroxyacyl-CoA dehydrogenase: HADH; enoyl-CoA hydratase / 3-hydroxyacyl-CoA dehydrogenase / 3,2-trans-enoyl-CoA isomerase: EHHADH; enoyl-CoA hydratase / long-chain 3-hydroxyacyl-CoA dehydrogenase: HADHA.
Step 16: 3-Oxodecanoyl-CoA <=> Octanoyl-CoA + Acetyl-CoA. Octanoyl-CoA + Acetyl-CoA <=> CoA + 3-Oxodecanoyl-CoA (R03778, EC 2.3.1.16). Catalysed by acetyl-CoA acyltransferase 2: ACAA2; acetyl-CoA acyltransferase: HADHB; acetyl-CoA acyltransferase 1: ACAA1.
Step 17: Octanoyl-CoA => trans-Oct-2-enoyl-CoA. Octanoyl-CoA + FAD <=> trans-Oct-2-enoyl-CoA + FADH2 (R03777, EC 1.3.3.6, 1.3.8.7, 1.3.8.8). Catalysed by acyl-CoA oxidase: ACOX1, ACOX3; acyl-CoA dehydrogenase: ACADM; long-chain-acyl-CoA dehydrogenase: ACADL.
Step 18: trans-Oct-2-enoyl-CoA <=> (S)-3-Hydroxyoctanoyl-CoA. (S)-3-Hydroxyoctanoyl-CoA <=> trans-Oct-2-enoyl-CoA + H2O (R04746, EC 4.2.1.17). Catalysed by enoyl-CoA hydratase: ECHS1; enoyl-CoA hydratase / 3-hydroxyacyl-CoA dehydrogenase / 3,2-trans-enoyl-CoA isomerase: EHHADH; enoyl-CoA hydratase / long-chain 3-hydroxyacyl-CoA dehydrogenase: HADHA.
Step 19: (S)-3-Hydroxyoctanoyl-CoA <=> 3-Oxooctanoyl-CoA. (S)-3-Hydroxyoctanoyl-CoA + NAD+ <=> 3-Oxooctanoyl-CoA + NADH + H+ (R04745, EC 1.1.1.211, 1.1.1.35). Catalysed by 3-hydroxyacyl-CoA dehydrogenase: HADH; enoyl-CoA hydratase / 3-hydroxyacyl-CoA dehydrogenase / 3,2-trans-enoyl-CoA isomerase: EHHADH; enoyl-CoA hydratase / long-chain 3-hydroxyacyl-CoA dehydrogenase: HADHA.
Step 20: 3-Oxooctanoyl-CoA <=> Hexanoyl-CoA + Acetyl-CoA. Hexanoyl-CoA + Acetyl-CoA <=> CoA + 3-Oxooctanoyl-CoA (R04747, EC 2.3.1.16). Catalysed by acetyl-CoA acyltransferase 2: ACAA2; acetyl-CoA acyltransferase: HADHB; acetyl-CoA acyltransferase 1: ACAA1.
Step 21: Hexanoyl-CoA => trans-Hex-2-enoyl-CoA. Hexanoyl-CoA + FAD <=> trans-Hex-2-enoyl-CoA + FADH2 (R04751, EC 1.3.3.6, 1.3.8.1, 1.3.8.5, 1.3.8.7, 1.3.8.8). Catalysed by acyl-CoA oxidase: ACOX1, ACOX3; butyryl-CoA dehydrogenase: ACADS (126930641); acyl-CoA dehydrogenase: ACADM; long-chain-acyl-CoA dehydrogenase: ACADL; short-chain 2-methylacyl-CoA dehydrogenase: ACADSB (126963259).
Step 22: trans-Hex-2-enoyl-CoA <=> (S)-Hydroxyhexanoyl-CoA. (S)-Hydroxyhexanoyl-CoA <=> trans-Hex-2-enoyl-CoA + H2O (R04749, EC 4.2.1.17). Catalysed by enoyl-CoA hydratase: ECHS1; enoyl-CoA hydratase / 3-hydroxyacyl-CoA dehydrogenase / 3,2-trans-enoyl-CoA isomerase: EHHADH; enoyl-CoA hydratase / long-chain 3-hydroxyacyl-CoA dehydrogenase: HADHA.
Step 23: (S)-Hydroxyhexanoyl-CoA <=> 3-Oxohexanoyl-CoA. (S)-Hydroxyhexanoyl-CoA + NAD+ <=> 3-Oxohexanoyl-CoA + NADH + H+ (R04748, EC 1.1.1.211, 1.1.1.35). Catalysed by 3-hydroxyacyl-CoA dehydrogenase: HADH; enoyl-CoA hydratase / 3-hydroxyacyl-CoA dehydrogenase / 3,2-trans-enoyl-CoA isomerase: EHHADH; enoyl-CoA hydratase / long-chain 3-hydroxyacyl-CoA dehydrogenase: HADHA.
